One subsystem of bin44.fa_assembly.RAST.mdl (vicru93/Community-scale-metabolic-modelling-in-AD), a genome-scale metabolic model of an organism or community that the file does not name: 3 reactions.
The model file names no subsystems; reactions are grouped by the subsystem or pathway that their identifiers have in BiGG, VMH, KEGG or MetaCyc, so a group may be only a fragment of its pathway.

1. 1,4-dihydroxy-2-naphthoate octaprenyltransferase, EC 2.5.1.74
   1-4-Dihydroxy-2-naphthoate + Farnesylfarnesylgeraniol → 2-Demethylmenaquinol 8 + CO2 + PPi  (cytosol)

2. 5-demethylubiquinone-8 methyltransferase, EC 2.1.1.64
   2-Octaprenyl-3-methyl-5-hydroxy-6-methoxy-1,4-benzoquinol + S-Adenosyl-L-methionine → Ubiquinol-8 + S-Adenosyl-homocysteine + H+  (cytosol)

3. 2-Octaprenyl-6-methoxy-benzoquinol methylase, EC 2.1.1.201
   S-Adenosyl-L-methionine + 2-Octaprenyl-6-methoxy-1,4-benzoquinol → S-Adenosyl-homocysteine + H+ + 2-Octaprenyl3-methyl-6-methoxy- 1,4-benzoquinol  (cytosol)

Subsystem: superpathway of chorismate metabolism